1491.662 (emmamglass/PATHGENN), a genome-scale metabolic model of Clostridium botulinum: subsystems with one or two reactions
The model file names no subsystems; reactions are grouped by the subsystem or pathway that their identifiers have in BiGG, VMH, KEGG or MetaCyc, so a group may be only a fragment of its pathway.
The model names genes by KEGG entries, such as cbv:U729_2236. These are probably homologs, not this organism's own genes.

- Phosphoenolpyruvate + Glycerone → Pyruvate + Glycerone-phosphate in the cytosol. Phosphoenolpyruvate:glycerone phosphotransferase (EC 2.7.1.121), encoded by cbv:U729_2236 or alf:CFBP5473_16445 or leif:HF024_11430 or oan:Oant_4071.
Subsystem: glycerol degradation V

- Ornithine ⇌ D-Ornithine in the cytosol. Ornithine Racemase (EC 5.1.1.10, 5.1.1.12, 5.1.1.9), encoded by cbj:H04402_02029 or cbi:CLJ_B2179.
Subsystem: D-Arginine and D-ornithine metabolism

- O-Acetyl-L-serine + Selenide ⇌ Selenocysteine + Acetate in the cytosol. O3-Acetyl-L-serine acetate-lyase (adding hydrogen sulfide) (EC 2.5.1.47), encoded by cbi:CLJ_B0790 or pfla:Pflav_073950 or cbi:CLJ_B0253 or cbo:CBO1179.
Subsystem: superpathway of seleno-compound metabolism

- O2 + (1R,2R,4S)-2-ethyl-2,7-dihydroxy-1-(methoxycarbonyl)-6,11-dioxo-4-{[2,3,6-trideoxy-4-O-{2,6-dideoxy-4-O-[(2S,5S,6S)-5-hydroxy-6-methyltetrahydro-2H-pyran-2-yl]-alpha-L-lyxo-hexopyranosyl}-3-(dimethylammonio)-alpha-L-lyxo-hexopyranosyl]oxy}-1,2,3,4,6,11-hexahydrotetracen-5-olate → (1R,2R,4S)-2-ethyl-2,7-dihydroxy-1-(methoxycarbonyl)-6,11-dioxo-4-{[2,3,6-trideoxy-4-O-{2,6-dideoxy-4-O-[(2R,6S)-6-methyl-5-oxotetrahydro-2H-pyran-2-yl]-alpha-L-lyxo-hexopyranosyl}-3-(dimethylammonio)-alpha-L-lyxo-hexopyranosyl]oxy}-1,2,3,4,6,11-hexahydrotetracen-5-olate + H2O2 in the cytosol. aclacinomycin N:oxygen oxidoreductase (EC 1.1.3.-, 1.1.3.45), encoded by ag:ABI15166.
- O2 + (1R,2R,4S)-2-ethyl-2,7-dihydroxy-1-(methoxycarbonyl)-6,11-dioxo-4-{[2,3,6-trideoxy-4-O-{2,6-dideoxy-4-O-[(2R,6S)-6-methyl-5-oxotetrahydro-2H-pyran-2-yl]-alpha-L-lyxo-hexopyranosyl}-3-(dimethylammonio)-alpha-L-lyxo-hexopyranosyl]oxy}-1,2,3,4,6,11-hexahydrotetracen-5-olate → (1R,2R,4S)-2-ethyl-2,7-dihydroxy-1-(methoxycarbonyl)-6,11-dioxo-4-{[2,3,6-trideoxy-4-O-{2,6-dideoxy-4-O-[(2R,6S)-6-methyl-5-oxo-5,6-dihydro-2H-pyran-2-yl]-alpha-L-lyxo-hexopyranosyl}-3-(dimethylazaniumyl)-alpha-L-lyxo-hexopyranosyl]oxy}-1,2,3,4,6,11-hexahydrotetracen-5-olate + H2O2 in the cytosol. aclacinomycin A:oxygen oxidoreductase (EC 1.3.3.-, 1.3.3.14), encoded by ag:ABI15166.
Subsystem: Biosynthesis of type II polyketide products

- NADPH + FMN + H+ ⇌ NADP + FMNH2 in the cytosol. FMN reductase (EC 1.5.1.-, 1.5.1.29, 1.5.1.38), encoded by bthv:CQJ30_04245 or nir:NSED_03660 or plut:EI981_02970 or apak:AP3564_02730 or ter:Tery_3252 or ash:AL1_21940.
- NAD + FMNH2 ⇌ NADH + FMN + H+ in the cytosol. FMNH2:NAD+ oxidoreductase (EC 1.5.1.-, 1.5.1.29, 1.5.1.39), encoded by nir:NSED_03660.
Subsystem: Butirosin and neomycin biosynthesis

- Acetoacetyl-CoA + H2O + Acetyl-CoA → HMG-CoA + CoA + H+ in the cytosol. Hydroxymethylglutaryl Coa Synthase, Mitochondrial (EC 2.3.3.10, 4.1.3.5), encoded by sai:Saci_1362.
Subsystem: Synthesis and degradation of ketone bodies

- 3-Oxostearoyl-CoA + NADPH + H+ ⇌ 3-Hydroxystearoyl-CoA + NADP in the cytosol. rxn07573 (EC 1.1.1.-), encoded by dwd:DSCW_59060 or cba:CLB_3680 or ftr:NE061598_06615 or cbb:CLD_0246 or dwd:DSCW_59070.
Subsystem: Biosynthesis of unsaturated fatty acids

- dTDP-4-amino-4,6-dideoxy-D-glucose + 2-Oxoglutarate ⇌ dTDP-4-oxo-6-deoxy-D-glucose + L-Glutamate in the cytosol. dTDP-4-amino-4,6-dideoxy-D-glucose:2-oxoglutarate aminotransferase (EC 2.6.1.33), encoded by esh:C1N69_14925.
- dTDP-3-oxo-4,6-dideoxy-D-glucose + L-Glutamate ⇌ dTDP-3-amino-3,4,6-trideoxy-D-glucose + 2-Oxoglutarate in the cytosol. Dtdp-3-Amino-3,4,6-Trideoxy-D-Glucose:2-Oxoglutarate Aminotransferase (EC 2.6.1.-), encoded by gbm:Gbem_3307.
Subsystem: Polyketide sugar unit biosynthesis

- Glu-tRNA(Gln) + H2O + ATP + L-Glutamine ⇌ Gln-tRNA(Gln) + ADP + Phosphate + L-Glutamate + H+ in the cytosol. Glu-Trna(Gln):L-Glutamine Amido-Ligase(Adp-Forming) (EC 6.3.5.7), encoded by cby:CLM_3699 or cby:CLM_3700 or cby:CLM_3701.
- Asn-tRNA(Asn) + ADP + Phosphate + L-Glutamate + 2 H+ ⇌ Asp-tRNA(Asn) + H2O + ATP + L-Glutamine in the cytosol. Asp-tRNA(Asn):L-glutamine amido-ligase (ADP-forming) (EC 6.3.5.6), encoded by cby:CLM_3699 or cby:CLM_3700 or cby:CLM_3701.
Subsystem: Aminoacyl-tRNA biosynthesis

- 5-Hydroxyferuloyl-CoA + S-Adenosyl-L-methionine ⇌ Sinapoyl-CoA + S-Adenosyl-homocysteine + H+ in the cytosol. S-Adenosyl-L-Methionine:Caffeoyl-Coa 3-O-Methyltransferase (EC 2.1.1.104), encoded by bce:BC4378.
- beta-D-Glucosyl-2-coumarinate + H2O ⇌ 2-Coumarinate + beta-D-Glucose in the cytosol. Beta-D-Glucosyl-2-Coumarinate Glucohydrolase (EC 3.2.1.21), encoded by noa:BKM31_32915.
Subsystem: Phenylpropanoid biosynthesis

- L-Lysine + H+ → Cadaverine + CO2 in the cytosol. Lysine Decarboxylase (EC 4.1.1.18), encoded by tte:TTE0093.
- Acetoacetate + Butyryl-CoA ⇌ Butyrate + Acetoacetyl-CoA in the cytosol. Butanoyl-CoA:acetoacetate CoA-transferase (EC 2.8.3.9), encoded by cby:CLM_3218 or cbb:CLD_1722.
Subsystem: Lysine degradation

- H2O + Palmitoyl-CoA → CoA + H+ + Palmitate in the cytosol. Palmitoyl-Coa Deacylase (EC 3.1.2.2, 3.1.2.22), encoded by non:NOS3756_20210 or acy:Anacy_0853.
- Acetyl-CoA + Butyryl-CoA ⇌ 3-Oxohexanoyl-CoA + CoA in the cytosol. Acetyl-Coa C-Acyltransferase, Putative / 3-Ketoacyl-Coa Thiolase, Putative (EC 2.3.1.16, 2.3.1.9), encoded by cba:CLB_3236.
Subsystem: Fatty acid elongation

- 2-Oxepanone + H2O → 6-Hydroxyhexanoate + H+ in the cytosol. epsilon-Caprolactone lactonohydrolase (EC 3.1.1.-, 3.1.1.17), encoded by lmoi:VV02_16325 or lmoi:VV02_08280.
- N-Cyclohexylformamide + H+ ⇌ Cyclohexyl isocyanide + H2O in the cytosol. N-cyclohexylformamide hydro-lyase (EC 4.2.1.103), encoded by mey:TM49_15320 or cpat:CLPA_c04270.
Subsystem: Caprolactam degradation

- Plasmenylethanolamine + H2O ⇌ 1-Alkenyl-2-acylglycerol + H+ + Phosphoethanolamine in the cytosol. Plasmenylethanolamine ethanolamine phosphohydrolase (EC 3.1.4.3), encoded by cbo:CBO2632.
- H2O + Plasmenylethanolamine ⇌ 2-Acyl-1-(1-alkenyl)-sn-glycero-3-phosphate + H+ + Aminoethanol in the cytosol. R07385 (EC 3.1.4.4), encoded by sva:SVA_2285 or noc:Noc_1912 or tee:Tel_01060.
Subsystem: Ether lipid metabolism

- GM2 + H2O ⇌ N-Acetyl-beta-D-galactosamine + GM3 in the cytosol. N-Acetyl-D-galactosaminyl-(N-acetylneuraminyl)-D-galactosyl-D- glucosylceramide N-acetylhexosaminohydrolase (EC 3.2.1.52), encoded by fbe:FF125_09250.
Subsystem: Glycosphingolipid biosynthesis - ganglio series

- Vestitone + NADP ⇌ 2'-Hydroformononetin + NADPH + 2 H+ in the cytosol. 2',7-dihydroxy-4',5'-methylenedioxyisoflavone reductase (EC 1.3.1.45), encoded by kbs:EPA93_09320.
Subsystem: Isoflavonoid biosynthesis

- H2O + Trehalose 6-phosphate ⇌ beta-D-Glucose + beta-D-Glucose 6-phosphate in the cytosol. R06113 (EC 3.2.1.122, 3.2.1.93), encoded by cbj:H04402_02014 or cbf:CLI_0340 or cbo:CBO0278 or cby:CLM_0347.
Subsystem: trehalose degradation I (low osmolarity)

- Molybdopterin + ATP ⇌ 5'-O-{[({[(5aR,8R,9aR)-2-amino-4-oxo-6-sulfanyl-7-sulfido-3,5,5a,8,9a,10-hexahydro-4H-pyrano[3,2-g]pteridin-8-yl]methoxy}phosphinato)oxy]phosphinato}adenosine + PPi in the cytosol. ATP:molybdopterin adenylyltransferase (EC 2.7.7.75), encoded by cbb:CLD_2681 or psub:Pelsub_P1356.
- Molybdate + H+ + 5'-O-{[({[(5aR,8R,9aR)-2-amino-4-oxo-6-sulfanyl-7-sulfido-3,5,5a,8,9a,10-hexahydro-4H-pyrano[3,2-g]pteridin-8-yl]methoxy}phosphinato)oxy]phosphinato}adenosine ⇌ Mo-molybdopterin + H2O + AMP in the cytosol. Adenylyl-Molybdopterin:Molybdate Molybdate Transferase (Amp-Forming) (EC 2.10.1.1), encoded by iva:Isova_2221 or stha:NCTC11429_03977 or sfu:Sfum_0615 or cbb:CLD_2682 or aai:AARI_04680 or fpl:Ferp_1948.
Subsystem: molybdenum cofactor biosynthesis

- (E)-Cinnamoyl-CoA + PLCT ⇌ (R)-Phenyllactyl-CoA + H+ + (E)-Cinnamate in the cytosol. (E)-cinnamoyl-CoA:(R)-phenyllactate CoA-transferase (EC 2.8.3.17), encoded by cby:CLM_3725 or cbb:CLD_1231.
Subsystem: Tropane, piperidine and pyridine alkaloid biosynthesis

- Pyridoxamine phosphate + dTDP 1-ester with (6R)-5,6-dihydro-4-hydroxy-6-methyl-5-oxo-2H-pyran ⇌ Pyridoxal phosphate + dTDP-3-amino-2,3,6-trideoxy-D-threo-hexopyranos-4-ulose in the cytosol. rxn04480, encoded by gbm:Gbem_3307.
- (S)-4-Hydroxymandelate + FMN ⇌ 4-Hydroxybenzoylformate + FMNH2 in the cytosol. rxn04482, encoded by csq:CSCA_4771.
Subsystem: Biosynthesis of vancomycin group antibiotics

- 5-Methylthioadenosine + H2O + H+ ⇌ 5'-Deoxy-5'-methylthioinosine + NH3 in the cytosol. S-Methyl-5'-Thioadenosine Amidohydrolase (EC 3.5.4.31), encoded by barc:AOA65_0527.
Subsystem: S-methyl-5'-thioadenosine degradation III

- Hexanoyl-CoA + O2 → (2E)-Hexenoyl-CoA + H2O2 in the cytosol. Acyl-Coa Oxidase (EC 1.3.3.6), encoded by ctc:CTC_01387 or cby:CLM_3611 or fnu:FN1424 or cazo:G3A45_00360.
Subsystem: fatty acid beta-oxidation II (peroxisome)

- Retinol + NAD ⇌ Retinal + NADH + H+ in the cytosol. Retinol Dehydrogenase (EC 1.1.1.1, 1.1.1.105), encoded by mta:Moth_1911.
Subsystem: Retinol metabolism

- H2O + (R)-Prunasin ⇌ Mandelonitrile + ALPHA-D-GLUCOSE in the cytosol. (R)-Prunasin beta-D-glucohydrolase (EC 3.2.1.118), encoded by noa:BKM31_32915.
- (R)-Prunasin + ALPHA-D-GLUCOSE ⇌ (R)-Amygdalin + H2O in the cytosol. amygdalin beta-glucosidase (EC 3.2.1.117), encoded by noa:BKM31_32915.
Subsystem: Cyanoamino acid metabolism

- H+ + H2CO3 ⇌ H2O + CO2 in the cytosol. Carbonic acid hydro-lyase (EC 4.2.1.1), encoded by cby:CLM_1720 or alg:AQULUS_11450.
Subsystem: cyanate degradation

- NAD + CoA + Pyruvate ⇌ NADH + CO2 + Acetyl-CoA in the cytosol. Pyruvate Dehydrogenase (EC 1.2.1.-, 1.2.1.M10, 1.2.4.1), encoded by cbb:CLD_2921 or leo:AMK43_02720 or cbo:CBO1633 or dor:Desor_4331 or cbl:CLK_0101 or srq:SR187_8355.
Subsystem: pyruvate fermentation to acetate and lactate I

- NAD + CoA + 2-Oxoglutarate ⇌ NADH + CO2 + Succinyl-CoA in the cytosol. 2-Oxoglutarate dehydrogenase complex (EC 1.2.1.M9, 1.2.4.2, 1.8.1.4), encoded by cbb:CLD_2921 or cbl:CLK_0101.
Subsystem: superpathway of cytosolic glycolysis (plants), pyruvate dehydrogenase and TCA cycle

- Aminofructose 6-phosphate + ribose-5-phosphate ⇌ Iminoerythrose 4-phosphate + Sedoheptulose7-phosphate in the cytosol. 1-deoxy-1-imino-D-erythrose 4-phosphate synthase (EC 2.2.1.1), encoded by apv:Apar_0129 or cby:CLM_3856 or cbo:CBO3395.
Subsystem: Biosynthesis of ansamycins

- D-fructose-6-phosphate + Glyceraldehyde3-phosphate ⇌ D-Xylulose5-phosphate + D-Erythrose4-phosphate in the cytosol. Transketolase, Putative (EC 2.2.1.1), encoded by apv:Apar_0129 or cby:CLM_3856 or cbo:CBO3395.
- Glycerone-phosphate + D-Erythrose4-phosphate ⇌ Sedoheptulose 1,7-bisphosphate in the cytosol. Sedoheptulose 1,7-Bisphosphate D-Glyceraldehyde-3-Phosphate-Lyase (EC 4.1.2.-, 4.1.2.13), encoded by cbi:CLJ_B0240.
Subsystem: Carbon fixation in photosynthetic organisms

- UDP-N-acetylglucosamine + Undecaprenylphosphate ⇌ Undecaprenyl diphospho N-acetyl-glucosamine + UMP in the cytosol. Udp-N-Acetyl-D-Glucosamine:Undecaprenyl-Phosphate N-Acetyl-D-Glucosamine Phosphotransferase (EC 2.7.8.33), encoded by bun:Bun01g_12450 or cbo:CBO0147.
Subsystem: enterobacterial common antigen biosynthesis

- Estrone 3-sulfate + H2O → Estrone + Sulfate + H+ in the cytosol. Estrone 3-sulfate sulfohydrolase (EC 3.1.6.1, 3.1.6.2), encoded by vir:X953_15095.
Subsystem: Steroid hormone biosynthesis

- H2O + 3 ATP + L-Cysteine + L-Valine + L-2-Aminoadipate → ACV + 3 PPi + 3 AMP + 6 H+ in the cytosol. N-(5-Amino-5-Carboxypentanoyl)-L-Cysteinyl-D-Valine Synthase (EC 6.3.2.26), encoded by amyy:YIM_39185.
Subsystem: Penicillin and cephalosporin biosynthesis

- 3-Hydroxybutanoyl-CoA + NADP ⇌ NADPH + H+ + Acetoacetyl-CoA in the cytosol. (S)-3-Hydroxybutanoyl-CoA:NADP+ oxidoreductase (EC 1.1.1.157, 1.1.1.36), encoded by cbo:CBO3201.
Subsystem: acetyl-CoA fermentation to butanoate II

- Acrylamide + H2O → Acrylate + NH3 in the cytosol. Acrylamidase (EC 3.5.1.4), encoded by lagg:B0E33_10030 or vei:Veis_0353.
Subsystem: Styrene degradation

- ATP + CoA + Propionate → PPi + AMP + H+ + Propionyl-CoA in the cytosol. Propionate--Coa Ligase (EC 6.2.1.1, 6.2.1.17), encoded by rch:RUM_09930.
Subsystem: beta-alanine biosynthesis II

- Dolichyl phosphate + H+ + GDP-mannose ⇌ Dolichyl phosphate D-mannose + GDP in the cytosol. GDPmannose:dolichyl-phosphate O-beta-D-mannosyltransferase (EC 2.4.1.83), encoded by cmp:Cha6605_2840.
Subsystem: N-Glycan biosynthesis

- 5-Fluoromuconolactone + H2O ⇌ F- + 2 H+ + Maleylacetate in the cytosol. 5-fluoromuconolactone lactonohydrolase (EC 3.1.1.45), encoded by llu:AKJ09_01258.
- 4-Fluoromuconolactone + H2O ⇌ 2 H+ + F- + Maleylacetate in the cytosol. 4-fluoromuconolactone lactonohydrolase (EC 3.1.1.45), encoded by llu:AKJ09_01258.
Subsystem: Fluorobenzoate degradation

- Pyruvate + L-Aspartate4-semialdehyde → Dihydrodipicolinate + 2 H2O + H+ in the cytosol. L-Aspartate-4-Semialdehyde Hydro-Lyase (Adding Pyruvate And Cyclizing) (EC 4.2.1.52), no gene assigned.
Subsystem: L-lysine biosynthesis I

- 2 Fe2+ [extracellular] → 2 Fe2+ [cytosol]. RXN-9458.ce, no gene assigned.
Subsystem: iron reduction and absorption

- Undecaprenyl diphospho N-acetyl-glucosamine + UDP-N-acetyl-D-mannosamine → N-Acetyl-beta-D-mannosaminyl-1,4-N-acetyl-D- glucosaminyldiphosphoundecaprenol + UDP in the cytosol. Udp-N-Acetyl-D-Mannosamine:N-Acetyl-Beta-D-Glucosaminyldiphosphoundecaprenol Beta-1,4-N-Acetylmannosaminyltransferase (EC 2.4.1.187), no gene assigned.
Subsystem: poly(ribitol phosphate) wall teichoic acid biosynthesis I (B. subtilis)

- Phenol + Phosphate → H2O + Phenylphosphate in the cytosol. phenol kinase, no gene assigned.
Subsystem: anaerobic aromatic compound degradation (Thauera aromatica)

- Isopentenyldiphosphate + Farnesyldiphosphate → trans,trans,cis-Geranylgeranyl diphosphate + PPi + H+ in the cytosol. Farnesyl Diphosphate:Isopentenyl Diphosphate Farnesyl Cistransferase (EC 2.5.1.-), no gene assigned.
Subsystem: rubber biosynthesis

- H2O + 2 H+ + Citrulline → CO2 + NH3 + Ornithine in the cytosol. L-Citrulline N5-carbamoyldihydrolase (EC 3.5.1.20), no gene assigned.
Subsystem: L-proline biosynthesis II (from arginine)

- L-Aspartate [extracellular] → L-Aspartate [cytosol]. L-aspartate transport via diffusion (extracellular to periplasm), no gene assigned.
Subsystem: C4 photosynthetic carbon assimilation cycle, NAD-ME type